One subsystem of AGORA2 Cutibacterium acnes HL002PA1, a genome-scale metabolic model of Cutibacterium acnes HL002PA1, version 2.01: 10 reactions and 11 genes.

- 2-Dehydropantoate <-> 3-methyl-2-oxobutanoate + formaldehyde in the cytosol. 2 dehydropantoate formaldehyde lyase 3 methyl 2 oxobutanoate forming, encoded by HMPREF9613_RS01980. MetaNetX MNXR7147.
- apoprotein + CoA -> acyl carrier protein + H+ + adenosine 3,5-bismonophosphate(4-) in the cytosol. acyl-carrier protein synthase (EC 2.7.8.7), encoded by HMPREF9613_RS02205 or (HMPREF9613_RS10360 or WP_002529322.1). MetaNetX MNXR81542.
- 2-Dehydropantoate + H+ + NADPH -> NADP+ + (R)-Pantoate in the cytosol. 2-dehydropantoate 2-reductase (EC 1.1.1.169), encoded by 765115.3.1479.peg.
- ATP + (R)-Pantothenate -> D-4-Phosphopantothenate + ADP + H+ in the cytosol. Pantothenate Kinase (EC 2.7.1.33), encoded by 765115.3.1924_7.peg. Rhea 16376; KEGG R03018; MetaNetX MNXR103050.
- D-4-Phosphopantothenate + ATP + L-cysteine -> N-((R)-4-Phosphopantothenoyl)-L-cysteine + AMP + H+ + Diphosphate in the cytosol. Phosphopantothenate-Cysteine Ligase (EC 6.3.2.-, 6.3.2.5), encoded by HMPREF9613_RS03260. Rhea 25159; KEGG R04230; MetaNetX MNXR103120.
- N-((R)-4-Phosphopantothenoyl)-L-cysteine + H+ -> CO2 + Pantetheine 4-phosphate in the cytosol. Phosphopantothenoylcysteine Decarboxylase (EC 4.1.1.36), encoded by 765115.3.1695.peg. Rhea 16796; KEGG R03269; MetaNetX MNXR103098.
- ATP + H+ + Pantetheine 4-phosphate -> Dephospho-CoA + Diphosphate in the cytosol. Phosphopantetheine Adenylyltransferase (Ec 2.7.7.3), encoded by 765115.3.1545_16.peg or 765115.3.2236_15.peg. MetaNetX MNXR4514.
- ATP + Dephospho-CoA -> ADP + CoA + H+ in the cytosol. Dephospho Coenzyme A Kinase (EC 2.7.1.24), encoded by 765115.3.1283_12.peg. Rhea 18248; KEGG R00130; MetaNetX MNXR97762.
- ATP + pantetheine <-> ADP + H+ + Pantetheine 4-phosphate in the cytosol. ATP:Pantothenate 4-Phosphotransferase (EC 2.7.1.33), encoded by 765115.3.1924_7.peg. MetaNetX MNXR5843.
- D-4-Phosphopantothenate + CTP + L-cysteine -> N-((R)-4-Phosphopantothenoyl)-L-cysteine + CMP + H+ + Diphosphate in the cytosol. (R)-4-Phosphopantothenate:L-Cysteine Ligase Ec:6.3.2.5, encoded by 765115.3.1695.peg. MetaNetX MNXR4400.

Subsystem: CoA synthesis